Organism: Homo sapiens
Category: Metabolic

Summary
A triglyceride (TG, triacylglycerol, TAG, or triacylglyceride) is an ester derived from glycerol and three fatty acids. Triglycerides are the main constituents of body fat in humans and other animals, as well as vegetable fat. They are also present in the blood to enable the bidirectional transference of adipose fat and blood glucose from the liver, and are a major component of human skin oils. (Wikipedia) De novo biosynthesis of triglycerides is also known as the phosphatidic acid pathway, and it is mainly associated with the liver and adipose tissue. All membrane-localized enzymes are coloured dark green in the image. First, dihydroxyacetone phosphate (or glycerone phosphate) from glycolysis is used by the cytosolic enzyme glycerol-3-phosphate dehydrogenase [NAD(+)] to synthesize sn-glycerol 3-phosphate. Second, the mitochondrial outer membrane enzyme glycerol-3-phosphate acyltransferase esterifies an acyl-group to the sn-1 position of sn-glycerol 3-phosphate to form 1-acyl-sn-glycerol 3-phosphate (lysophosphatidic acid or LPA). The next three steps are localized to the endoplasmic reticulum membrane. The enzyme 1-acyl-sn-glycerol-3-phosphate acyltransferase converts LPA into phosphatidic acid (1,2-diacyl-sn-glycerol 3-phosphate) by esterifying an acyl-group to the sn-2 position of the glycerol backbone. Next, magnesium-dependent phosphatidate phosphatase catalyzes the conversion of phosphatidic acid into diacylglycerol. Last, the enzyme diacylglycerol O-acyltransferase synthesizes triacylglycerol from diacylglycerol and a fatty acyl-CoA.

Reactions
1. NADH + Dihydroxyacetone phosphate + Hydrogen Ion => NAD + Glycerol 3-phosphate; catalyst: Glycerol-3-phosphate dehydrogenase [NAD(+)], cytoplasmic (GPD1)
2. Isotetracosanoyl-CoA + Glycerol 3-phosphate => Coenzyme A + LPA(i-24:0/0:0); catalyst: Glycerol-3-phosphate acyltransferase 1, mitochondrial (GPAM)
3. Nonadecanoyl-CoA + LPA(i-24:0/0:0) => Coenzyme A + PA(i-24:0/19:0); catalyst: 1-acyl-sn-glycerol-3-phosphate acyltransferase alpha (AGPAT1)
4. Water + PA(i-24:0/19:0) => DG(i-24:0/19:0/0:0) + Phosphate; catalyst: Phosphatidate phosphatase LPIN1 (LPIN1)
5. DG(i-24:0/19:0/0:0) + Anteisoheneicosanoyl-CoA => Coenzyme A + TG(i-24:0/19:0/a-21:0); catalyst: Diacylglycerol O-acyltransferase 1 (DGAT1)

Linked pathways
Glycolysis via Dihydroxyacetone phosphate

Proteins
Glycerol-3-phosphate acyltransferase 1, mitochondrial (GPAM, Q9HCL2); Glycerol-3-phosphate dehydrogenase [NAD(+)], cytoplasmic (GPD1, P21695); 1-acyl-sn-glycerol-3-phosphate acyltransferase alpha (AGPAT1, Q99943); Diacylglycerol O-acyltransferase 1 (DGAT1, O75907); Phosphatidate phosphatase LPIN1 (LPIN1, Q14693)

Metabolites
Anteisoheneicosanoyl-CoA; Coenzyme A; DG(i-24:0/19:0/0:0); Dihydroxyacetone phosphate; Glycerol 3-phosphate; Hydrogen Ion; Isotetracosanoyl-CoA; LPA(i-24:0/0:0); NAD; NADH; Nonadecanoyl-CoA; PA(i-24:0/19:0); Phosphate; TG(i-24:0/19:0/a-21:0); Water

References
PMID 18238778, PMID 21873652, PMID 16214399, PMID 8944226, PMID 24549054, PMID 7772607, PMID 14702039, PMID 17974005

Pathway: De Novo Triacylglycerol Biosynthesis TG(i-24:0/19:0/a-21:0) (SMP0042698, PW043602)